One subsystem of AGORA2 Bifidobacterium breve MCC 1605, a genome-scale metabolic model of Bifidobacterium breve MCC 1605, version 2.01: 18 reactions.

- chorismate → 4-hydroxybenzoate + Pyruvate in the cytosol. Chorismate pyruvate lyase (EC 4.1.3.40), no gene assigned. MetaNetX MNXR1161.
- 4-hydroxybenzoate + all-trans-Octaprenyl diphosphate → 3-Octaprenyl-4-hydroxybenzoate + Diphosphate in the cytosol. Hydroxybenzoate octaprenyltransferase (EC 2.5.1.39), no gene assigned. MetaNetX MNXR55621.
- 3-Octaprenyl-4-hydroxybenzoate + H+ → 2-Octaprenylphenol + CO2 in the cytosol. Octaprenyl-hydroxybenzoate decarboxylase (EC 4.1.1.-), no gene assigned. MetaNetX MNXR3978.
- 2-Octaprenylphenol + 2 ATP + 3 H2O + NAD+ → 2-Octaprenyl-6-hydroxyphenol + 2 ADP + 3 H+ + NADH + 2 phosphate in the cytosol. 2-Octaprenylphenol hydroxylase (anaerobic), no gene assigned. MetaNetX MNXR3981.
- 2-Octaprenyl-6-hydroxyphenol + S-Adenosyl-L-methionine → 2-Octaprenyl-6-methoxyphenol + S-Adenosyl-L-homocysteine + H+ in the cytosol. 2-octaprenyl-6-hydroxyphenol methylase (EC 2.1.1.222, 2.1.1.64), no gene assigned. MetaNetX MNXR3953.
- 2-Octaprenyl-6-methoxyphenol + 2 ATP + 3 H2O + NAD+ → 2-Octaprenyl-6-methoxy-1,4-benzoquinol + 2 ADP + 3 H+ + NADH + 2 phosphate in the cytosol. 2-octaprenyl-6-methoxyphenol hydroxylase (anaerobic) (EC 1.14.13.-), no gene assigned.
- 2-Octaprenyl-6-methoxy-1,4-benzoquinol + S-Adenosyl-L-methionine → 2-Octaprenyl-3-methyl-6-methoxy- 1,4-benzoquinol + S-Adenosyl-L-homocysteine + H+ in the cytosol. 2-Octaprenyl-6-methoxy-benzoquinol methylase (EC 2.1.1.201), no gene assigned. MetaNetX MNXR69584.
- 2-Octaprenyl-3-methyl-6-methoxy- 1,4-benzoquinol + 2 ATP + 3 H2O + NAD+ → 2-Octaprenyl-3-methyl-5-hydroxy-6-methoxy-1,4-benzoquinol + 2 ADP + 3 H+ + NADH + 2 phosphate in the cytosol. 2-Octaprenyl-3-methyl-6-methoxy-1,4-benzoquinol hydroxylase (anaerobic) (EC 1.14.13.-), no gene assigned. MetaNetX MNXR69587.
- 2-Octaprenyl-3-methyl-5-hydroxy-6-methoxy-1,4-benzoquinol + S-Adenosyl-L-methionine → S-Adenosyl-L-homocysteine + H+ + Ubiquinol-8 in the cytosol. 3-Dimethylubiquinonol 3-methyltransferase (EC 2.1.1.64), no gene assigned. MetaNetX MNXR1632.
- S-Adenosyl-L-homocysteine + H+ + Menaquinone 7 → 2-Demethylmenaquinone 7 + S-Adenosyl-L-methionine in the cytosol. S-adenosylmethione:2-demthylmenaquinone methyltransferase (menaquinone 7), reversed (EC 2.1.1.163), no gene assigned. MetaNetX MNXR81103.
- 2-Demethylmenaquinone 7 + CO2 + NADH + Diphosphate → 1,4-Dihydroxy-2-naphthoate + all-trans-Heptaprenyl diphosphate + NAD+ in the cytosol. 1,4-dihydroxy-2-naphthoate polyprenyltransferase (EC 2.5.1.74), no gene assigned. MetaNetX MNXR79883.
- 1,4-Dihydroxy-2-naphthoate + H+ + all-trans-Octaprenyl diphosphate → 2-Demethylmenaquinol 8 + CO2 + Diphosphate in the cytosol. 1,4-dihydroxy-2-naphthoate octaprenyltransferase (EC 2.5.1.74), no gene assigned. MetaNetX MNXR55224.
- 2-Demethylmenaquinol 8 + S-Adenosyl-L-methionine → S-Adenosyl-L-homocysteine + H+ + Menaquinol 8 in the cytosol. S-adenosylmethione:2-demthylmenaquinole methyltransferase (menaquinone 8) (EC 2.1.1.163), no gene assigned. MetaNetX MNXR710.
- 2-Oxoglutarate + H+ + Isochorismate ⇌ 2-Succinyl-6-hydroxy-2,4-cyclohexadiene-1-carboxylate + CO2 + Pyruvate in the cytosol. 2 succinyl 6 hydroxy 2 4 cyclohexadiene 1 carboxylate synthase (EC 4.2.99.20, 2.2.1.9), no gene assigned. MetaNetX MNXR27537.
- 2-Succinyl-6-hydroxy-2,4-cyclohexadiene-1-carboxylate → H2O + o-Succinylbenzoate in the cytosol. O-succinylbenzoate-CoA synthase (EC 4.2.1.-), no gene assigned. MetaNetX MNXR4945.
- ATP + CoA + o-Succinylbenzoate → AMP + Diphosphate + O-Succinylbenzoyl-CoA in the cytosol. o-succinylbenzoate-CoA ligase (EC 6.2.1.26), no gene assigned. MetaNetX MNXR4944.
- O-Succinylbenzoyl-CoA → CoA + 1,4-Dihydroxy-2-naphthoate in the cytosol. naphthoate synthase (EC 4.1.3.36), no gene assigned. MetaNetX MNXR3857.
- chorismate ⇌ Isochorismate in the cytosol. isochorismate synthase (EC 5.4.99.6), no gene assigned. MetaNetX MNXR3070.

Subsystem: Ubiquinone and other terpenoid-quinone biosynthesis